A KEGG organism pathway
Organism: Formicincola oecophyllae (Prokaryotes > Bacteria > Alphaproteobacteria > Formicincola)
Derived from the reference map by orthology, which does not show that the pathway is active here.

[Reactions]
1-Hydroxymethylnaphthalene => 1-Naphthaldehyde. 1-Hydroxymethylnaphthalene + NAD+ <=> 1-Naphthaldehyde + NADH + H+ (R06917, EC 1.1.1.1). Catalysed by S-(hydroxymethyl)glutathione dehydrogenase / alcohol dehydrogenase: E3E12_02495; alcohol dehydrogenase, propanol-preferring: adhP (E3E12_04380).
(2-Naphthyl)methanol => 2-Naphthaldehyde. (2-Naphthyl)methanol + NAD+ <=> 2-Naphthaldehyde + NADH + H+ (R06927, EC 1.1.1.1). Catalysed by S-(hydroxymethyl)glutathione dehydrogenase / alcohol dehydrogenase: E3E12_02495; alcohol dehydrogenase, propanol-preferring: adhP.

The pathway described above: Degradation of aromatic compounds - Formicincola oecophyllae
KEGG pathway swf01220
Class: Pathway map
